Path2Models BMID000000140693: Starch and sucrose metabolism
Organism: Roseiflexus sp. (strain RS-1)
20 reactions and 28 genes.
The model assigns no subsystems; reactions are grouped by the KEGG pathway of their KEGG reaction, so a group may be only a fragment of its pathway. Arrows are two-way because the pipeline did not curate directions.

1. alpha-D-Glucose 6-phosphate ketol-isomerase (MNXR35757_i), EC 5.3.1.9
   beta-D-fructofuranose 6-phosphate(2-) <-> alpha-D-glucose 6-phosphate(2-)  (intracellular)
   Genes: RoseRS_4356 or MetaCyc_GH5Z_4408_MONOMER

2. ATP:alpha-D-glucose 6-phosphotransferase (MNXR14890_i), EC 2.7.1.1, 2.7.1.2
   H(+) + alpha-D-glucose 6-phosphate(2-) + ADP <-> ATP + alpha-D-glucose  (intracellular)
   Genes: RoseRS_0099 or RoseRS_2512 or RoseRS_3170

3. sucrose alpha-glucohydrolase (MNXR11052_i), EC 3.2.1.20, 3.2.1.21, 3.2.1.22, 3.2.1.26, 3.2.1.48
   sucrose + H2O <-> beta-D-fructofuranose + alpha-D-glucose  (intracellular)
   Genes: RoseRS_1931 or RoseRS_3310

4. D-Glucoside glucohydrolase (MNXR59493_i), EC 3.2.1.21
   H2O + D-glucoside <-> a primary alcohol + alpha-D-glucose  (intracellular)
   Genes: RoseRS_2967 or RoseRS_3480 or RoseRS_3614

5. maltose glucohydrolase (MNXR14508_i), EC 3.2.1.20
   maltose + H2O <-> 2 alpha-D-glucose  (intracellular)
   Genes: RoseRS_1931 or RoseRS_3310 or RoseRS_1575 or RoseRS_3111

6. alpha-D-Glucose 6-phosphate phosphohydrolase (MNXR14892_i), EC 3.1.3.9
   H2O + alpha-D-glucose 6-phosphate(2-) <-> phosphate + alpha-D-glucose  (intracellular)
   Genes: RoseRS_0099 or RoseRS_2512 or RoseRS_3170

7. ATP:D-fructose 6-phosphotransferase (MNXR35952_i), EC 2.7.1.1, 2.7.1.4
   H(+) + ADP + beta-D-fructofuranose 6-phosphate(2-) <-> beta-D-fructofuranose + ATP  (intracellular)
   Genes: RoseRS_3455

8. alpha-D-Glucose 1-phosphate 1,6-phosphomutase (MNXR34277_i), EC 5.4.2.10, 5.4.2.2, 5.4.2.5, 5.4.2.6, 5.4.2.8
   alpha-D-glucose 6-phosphate(2-) <-> alpha-D-glucose 1-phosphate(2-)  (intracellular)
   Genes: MetaCyc_GH5Z_224_MONOMER or MetaCyc_GH5Z_2687_MONOMER

9. CTP:alpha-D-glucose-1-phosphate cytidylyltransferase (MNXR33817_i), EC 2.7.7.33
   H(+) + diphosphate(3-) + CDP-D-glucose(2-) <-> H(+) + CTP(3-) + alpha-D-glucose 1-phosphate(2-)  (intracellular)
   Genes: RoseRS_2384 or MetaCyc_GH5Z_2420_MONOMER

10. ATP:alpha-D-glucose-1-phosphate adenylyltransferase (MNXR33815_i), EC 2.7.7.27
   H(+) + ATP + alpha-D-glucose 1-phosphate(2-) <-> diphosphate(3-) + ADP-D-glucose  (intracellular)
   Genes: RoseRS_3698 or RoseRS_3699 or MetaCyc_GH5Z_3745_MONOMER

11. ADP-glucose:1,4-alpha-D-glucan 4-alpha-D-glucosyltransferase (MNXR59368_i), EC 2.4.1.21
   linear maltodextrin + ADP <-> ADP-D-glucose + linear maltodextrin  (intracellular)
   Genes: RoseRS_1081

12. 1,4-alpha-D-Glucan:orthophosphate alpha-D-glucosyltransferase (MNXR59323_i), EC 2.4.1.1
   linear maltodextrin + alpha-D-glucose 1-phosphate(2-) <-> starch + phosphate  (intracellular)
   Genes: RoseRS_4181

13. R09995 (MNXR61295_i)
   alpha,alpha-trehalose <-> starch  (intracellular)
   Genes: RoseRS_0827

14. 1,4-alpha-D-Glucan:1,4-alpha-D-glucan 4-alpha-D-glycosyltransferase (MNXR59801_i), EC 2.4.1.25
   maltose <-> D-glucopyranose + linear maltodextrin  (intracellular)
   Genes: RoseRS_1575 or RoseRS_3111 or RoseRS_1931 or RoseRS_3310

15. beta-D-Glucose 1-phosphate 1,6-phosphomutase (MNXR6562_i), EC 5.4.2.6
   beta-D-glucose 1-phosphate(2-) <-> beta-D-glucose 6-phosphate(2-)  (intracellular)

16. UDP-glucose:NAD+ 6-oxidoreductase (MNXR24865_i), EC 1.1.1.22
   H2O + UDP-D-glucose(2-) + 2 NAD(+) <-> 3 H(+) + 2 NADH(2-) + UDP-alpha-D-glucuronate(3-)  (intracellular)
   Genes: RoseRS_1617 or MetaCyc_GH5Z_1639_MONOMER or MetaCyc_GH5Z_2432_MONOMER

17. 1,4-beta-D-Glucan glucohydrolase (MNXR35780_i), EC 3.2.1.21
   H2O + Cellulose <-> beta-D-glucose + Cellulose  (intracellular)
   Genes: RoseRS_2967 or RoseRS_3480 or RoseRS_3614

18. cellobiose glucohydrolase (MNXR14507_i), EC 3.2.1.21
   H2O + cellobiose <-> 2 beta-D-glucose  (intracellular)
   Genes: RoseRS_2967 or RoseRS_3480 or RoseRS_3614

19. 1,4-(1,3;1,4)-beta-D-Glucan 4-glucanohydrolase (MNXR35779_i), EC 3.2.1.4, 3.2.1.91
   H2O + Cellulose <-> cellobiose + Cellulose  (intracellular)
   Genes: RoseRS_0349

20. UDP-glucose:glycogen 4-alpha-D-glucosyltransferase (MNXR59419_i), EC 2.4.1.12
   UDP + Cellulose <-> UDP-D-glucose(2-) + Cellulose  (intracellular)
   Genes: RoseRS_3768